filtered-Reactions.tbl (DriesClose/Validation-PaRMMoSaHN): phosphopantothenate biosynthesis III (archaebacteria)
Organism: an organism or community that the file does not name
3 reactions and 2 genes.

- Formaldehyde + 3-Methyl-2-oxobutanoate → 2-Dehydropantoate in the cytosol. 2-dehydropantoate formaldehyde-lyase (3-methyl-2-oxobutanoate-forming) (EC 2.1.2.11), encoded by EGBHEG_04390.
- H2O + 5-10-Methylenetetrahydrofolate + 3-Methyl-2-oxobutanoate ⇌ Tetrahydrofolate + 2-Dehydropantoate in the cytosol. 5,10-Methylenetetrahydrofolate:3-methyl-2-oxobutanoate hydroxymethyltransferase (EC 2.1.2.11), encoded by EGBHEG_04390.
- ATP + beta-Alanine + (2R)-2-hydroxy-3,3-dimethyl-4-(phosphonatooxy)butanoate → PPi + 2 H+ + AMP + 4-phosphopantothenate in the cytosol. (R)-4-phosphopantoate:beta-alanine ligase (AMP-forming) (EC 6.3.2.36), encoded by EGBHEG_04385.